# Cardiolipin Biosynthesis CL(a-13:0/i-13:0/a-13:0/i-13:0)[rac] (PW448183)

Organism: Mus musculus
Category: Metabolic
Propagated by homology from PW386572

## Reactions among these elements
1. Dihydroxyacetone phosphate + NADH => Glycerol 3-phosphate + NAD; catalyst: Glycerol-3-phosphate dehydrogenase [NAD(+)], cytoplasmic (Gpd1)
2. Anteisotridecanoyl-CoA + Glycerol 3-phosphate => Coenzyme A + LysoPA(a-13:0/0:0); catalyst: Glycerol-3-phosphate acyltransferase
3. LysoPA(a-13:0/0:0) + Isotridecanoyl-CoA => PA(a-13:0/i-13:0) + Coenzyme A; catalyst: 1-Acyl-sn-glycerol-3-phosphate acyltransferase epsilon
4. Cytidine triphosphate + PA(a-13:0/i-13:0) => Pyrophosphate + CDP-DG(a-13:0/i-13:0); catalyst: Phosphatidate cytidylyltransferase 2
5. CDP-DG(a-13:0/i-13:0) + Glycerol 3-phosphate => PGP(a-13:0/i-13:0) + Cytidine monophosphate; catalyst: CDP-diacylglycerol--glycerol-3-phosphate 3-phosphatidyltransferase, mitochondrial

## Proteins
Glycerol-3-phosphate dehydrogenase [NAD(+)], cytoplasmic (Gpd1, P13707); Glycerol-3-phosphate dehydrogenase [NAD(+)], cytoplasmic (Gpd1, Q5DTS5); 1-Acyl-sn-glycerol-3-phosphate acyltransferase epsilon (Agpat5, Q9D1E8); 1-acyl-sn-glycerol-3-phosphate acyltransferase epsilon (Agpat5, Q8CGN6); Phosphatidate cytidylyltransferase 2 (Cds2, Q99L43); Phosphatidate cytidylyltransferase 2 (Cds2, Q6NSU1); CDP-diacylglycerol--glycerol-3-phosphate 3-phosphatidyltransferase, mitochondrial (Pgs1, Q8BHF7); CDP-diacylglycerol--glycerol-3-phosphate 3-phosphatidyltransferase, mitochondrial (Pgs1, Q8R4R7); Phosphatidylglycerophosphatase and protein-tyrosine phosphatase 1 (Ptpmt1, Q66GT5); Phosphatidylglycerophosphatase and protein-tyrosine phosphatase 1 (Ptpmt1, Q9D622); Glycerol-3-phosphate acyltransferase; Cardiolipin synthase

## Genes in the diagram
Gpam, Crls1

## Metabolites
Anteisotridecanoyl-CoA; CDP-DG(a-13:0/i-13:0); Coenzyme A; Cytidine monophosphate; Cytidine triphosphate; Dihydroxyacetone phosphate; Glycerol 3-phosphate; Hydrogen Ion; Isotridecanoyl-CoA; LysoPA(a-13:0/0:0); NAD; NADH; PA(a-13:0/i-13:0); PG(16:0/16:0); PGP(a-13:0/i-13:0); Phosphate; Pyrophosphate; Water

## Description
Cardiolipin (CL) is an important component of the inner mitochondrial membrane where it constitutes about 20% of the total lipid composition. It is essential for the optimal function of numerous enzymes that are involved in mitochondrial energy metabolism (Wikipedia). Cardiolipin biosynthesis occurs mainly in the mitochondria, but there also exists an alternative synthesis route for CDP-diacylglycerol that takes place in the endoplasmic reticulum. This second route may supplement this pathway. All membrane-localized enzymes are coloured dark green in the image. First, dihydroxyacetone phosphate (or glycerone phosphate) from glycolysis is used by the cytosolic enzyme glycerol-3-phosphate dehydrogenase [NAD(+)] to synthesize sn-glycerol 3-phosphate. Second, the mitochondrial outer membrane enzyme glycerol-3-phosphate acyltransferase esterifies an acyl-group to the sn-1 position of sn-glycerol 3-phosphate to form 1-acyl-sn-glycerol 3-phosphate (lysophosphatidic acid or LPA). Third, the enzyme 1-acyl-sn-glycerol-3-phosphate acyltransferase converts LPA into phosphatidic acid (PA or 1,2-diacyl-sn-glycerol 3-phosphate) by esterifying an acyl-group to the sn-2 position of the glycerol backbone. PA is then transferred to the inner mitochondrial membrane to continue cardiolipin synthesis. Fourth, magnesium-dependent phosphatidate cytidylyltransferase catalyzes the conversion of PA into CDP-diacylglycerol. Fifth, CDP-diacylglycerol--glycerol-3-phosphate 3-phosphatidyltransferase synthesizes phosphatidylglycerophosphate (PGP). Sixth, phosphatidylglycerophosphatase and protein-tyrosine phosphatase dephosphorylates PGP to form phosphatidylglycerol (PG). Last, cardiolipin synthase catalyzes the synthesis of cardiolipin by transferring a phosphatidyl group from a second CDP-diacylglycerol to PG. It requires a divalent metal cation cofactor.